Sulfadiazine-degrading microbial community (Dengtongchu/Community_gsmm): Fatty Acid Degradation
Organism: an organism or community that the file does not name
24 reactions and 32 genes.
The model file names no subsystems; reactions are grouped by the subsystem or pathway that their identifiers have in BiGG, VMH, KEGG or MetaCyc, so a group may be only a fragment of its pathway.

1. Acyl-CoA dehydrogenase (butanoyl-CoA), EC 1.3.3.6, 1.3.8.1, 1.3.8.7, 1.3.99.-, 1.3.99.3
   Butanoyl-CoA + FAD -> Crotonoyl-CoA + FADH2  (cytosol)
   Genes: G_XPP25788_1 [XPP25788_1_Leucobacter_sp__isolate_H4] or G_XPP26278_1 [XPP26278_1_Leucobacter_sp__isolate_H4]
   Rhea 24004, 24005; KEGG R01175; MetaNetX MNXR95302

2. 3-hydroxyacyl-CoA dehydratase (3-hydroxybutanoyl-CoA), EC 4.2.1.150, 4.2.1.17, 4.2.1.55
   (S)-3-Hydroxybutanoyl-CoA <-> Crotonoyl-CoA + H2O  (cytosol)
   Genes: G_XPP25915_1 [XPP25915_1_Leucobacter_sp__isolate_H4] or G_XPP26062_1 [XPP26062_1_Leucobacter_sp__isolate_H4] or G_XPP26854_1 [XPP26854_1_Leucobacter_sp__isolate_H4] or G_XPP27142_1 [XPP27142_1_Leucobacter_sp__isolate_H4] or G_XPP27809_1 [XPP27809_1_Leucobacter_sp__isolate_H4]
   Rhea 26558, 26559; KEGG R03026; MetaNetX MNXR97883

3. 3 hydroxyacyl CoA dehydratase  3 hydroxybutanoyl CoA, EC 4.2.1.150, 4.2.1.17, 4.2.1.55
   S 3 Hydroxybutyryl CoA <-> Crotonoyl-CoA + H2O  (cytosol)
   Genes: G_XPP26854_1 [XPP26854_1_Leucobacter_sp__isolate_H4] or G_XPP26865_1 [XPP26865_1_Leucobacter_sp__isolate_H4]
   Rhea 26558, 26559; KEGG R03026; MetaNetX MNXR97883

4. Acyl-CoA dehydrogenase (octanoyl-CoA), EC 1.3.3.6, 1.3.8.7, 1.3.8.8, 1.3.99.-, 1.3.99.3
   FAD + Octanoyl-CoA (n-C8:0CoA) <-> FADH2 + Trans-Oct-2-enoyl-CoA  (cytosol)
   Genes: G_XPP25788_1 [XPP25788_1_Leucobacter_sp__isolate_H4]
   Rhea 30943, 30944; KEGG R03777; MetaNetX MNXR95304

5. Acyl-CoA dehydrogenase (dodecanoyl-CoA), EC 1.3.3.6, 1.3.8.7, 1.3.8.8, 1.3.99.-, 1.3.99.3
   Dodecanoyl-CoA (n-C12:0CoA) + FAD <-> Trans-Dodec-2-enoyl-CoA + FADH2  (cytosol)
   Genes: G_XPP25788_1 [XPP25788_1_Leucobacter_sp__isolate_H4]
   Rhea 31039, 31040; KEGG R03857; MetaNetX MNXR95299

6. Acyl-CoA dehydrogenase (tetradecanoyl-CoA), EC 1.3.3.6, 1.3.8.7, 1.3.8.8, 1.3.8.9, 1.3.99.-, 1.3.99.3
   FAD + Tetradecanoyl-CoA (n-C14:0CoA) <-> FADH2 + Trans-Tetradec-2-enoyl-CoA  (cytosol)
   Genes: G_XPP25788_1 [XPP25788_1_Leucobacter_sp__isolate_H4]
   Rhea 28358, 28359; KEGG R03990; MetaNetX MNXR95300

7. Acyl-CoA dehydrogenase (hexadecanoyl-CoA), EC 1.3.3.6, 1.3.8.7, 1.3.8.8, 1.3.8.9, 1.3.99.-, 1.3.99.3
   FAD + Palmitoyl-CoA (n-C16:0CoA) <-> FADH2 + Trans-Hexadec-2-enoyl-CoA  (cytosol)
   Genes: G_XPP25788_1 [XPP25788_1_Leucobacter_sp__isolate_H4]
   Rhea 30747, 30748; KEGG R01279; MetaNetX MNXR95301

8. Glutaryl-CoA synthetase, EC 6.2.1.6
   ATP + CoA + Glutarate -> ADP + Glutaryl-CoA mitochondria + Phosphate  (cytosol)
   Rhea 14169, 14170; KEGG R02402; MetaNetX MNXR100212

9. Glutaryl-CoA dehydrogenase (citosol), EC 1.3.8.6, 1.3.99.7
   FAD + Glutaryl-CoA mitochondria + H+ -> Crotonoyl-CoA + CO2 + FADH2  (cytosol)
   Genes: G_XPP26507_1 [XPP26507_1_Leucobacter_sp__isolate_H4] or G_XPP27378_1 [XPP27378_1_Leucobacter_sp__isolate_H4]
   Rhea 13389, 13390; KEGG R02487; MetaNetX MNXR100293

10. Acyl-CoA dehydrogenase (butanoyl-CoA), EC 1.3.3.6, 1.3.8.1, 1.3.8.7, 1.3.99.-, 1.3.99.3
   Butanoyl-CoA + FAD -> Crotonoyl-CoA + FADH2  (cytosol)
   Genes: G_XPB93492_1 [XPB93492_1_Nocardioides_sp__T5] or G_XPB95311_1 [XPB95311_1_Nocardioides_sp__T5] or G_XPB95609_1 [XPB95609_1_Nocardioides_sp__T5]
   Rhea 24004, 24005; KEGG R01175; MetaNetX MNXR95302

11. 3-hydroxyacyl-CoA dehydratase (3-hydroxybutanoyl-CoA), EC 4.2.1.150, 4.2.1.17, 4.2.1.55
   (S)-3-Hydroxybutanoyl-CoA <-> Crotonoyl-CoA + H2O  (cytosol)
   Genes: G_XPB92688_1 [XPB92688_1_Nocardioides_sp__T5] or G_XPB95683_1 [XPB95683_1_Nocardioides_sp__T5] or G_XPB95735_1 [XPB95735_1_Nocardioides_sp__T5] or G_XPB96599_1 [XPB96599_1_Nocardioides_sp__T5]
   Rhea 26558, 26559; KEGG R03026; MetaNetX MNXR97883

12. Acyl-CoA dehydrogenase (octanoyl-CoA), EC 1.3.3.6, 1.3.8.7, 1.3.8.8, 1.3.99.-, 1.3.99.3
   FAD + Octanoyl-CoA (n-C8:0CoA) <-> FADH2 + Trans-Oct-2-enoyl-CoA  (cytosol)
   Genes: G_XPB93492_1 [XPB93492_1_Nocardioides_sp__T5] or G_XPB95609_1 [XPB95609_1_Nocardioides_sp__T5]
   Rhea 30943, 30944; KEGG R03777; MetaNetX MNXR95304

13. Acyl-CoA dehydrogenase (dodecanoyl-CoA), EC 1.3.3.6, 1.3.8.7, 1.3.8.8, 1.3.99.-, 1.3.99.3
   Dodecanoyl-CoA (n-C12:0CoA) + FAD <-> Trans-Dodec-2-enoyl-CoA + FADH2  (cytosol)
   Genes: G_XPB93492_1 [XPB93492_1_Nocardioides_sp__T5] or G_XPB95609_1 [XPB95609_1_Nocardioides_sp__T5] or G_XPB95810_1 [XPB95810_1_Nocardioides_sp__T5]
   Rhea 31039, 31040; KEGG R03857; MetaNetX MNXR95299

14. Acyl-CoA dehydrogenase (tetradecanoyl-CoA), EC 1.3.3.6, 1.3.8.7, 1.3.8.8, 1.3.8.9, 1.3.99.-, 1.3.99.3
   FAD + Tetradecanoyl-CoA (n-C14:0CoA) <-> FADH2 + Trans-Tetradec-2-enoyl-CoA  (cytosol)
   Genes: G_XPB93492_1 [XPB93492_1_Nocardioides_sp__T5] or G_XPB95609_1 [XPB95609_1_Nocardioides_sp__T5] or G_XPB95810_1 [XPB95810_1_Nocardioides_sp__T5]
   Rhea 28358, 28359; KEGG R03990; MetaNetX MNXR95300

15. Acyl-CoA dehydrogenase (hexadecanoyl-CoA), EC 1.3.3.6, 1.3.8.7, 1.3.8.8, 1.3.8.9, 1.3.99.-, 1.3.99.3
   FAD + Palmitoyl-CoA (n-C16:0CoA) <-> FADH2 + Trans-Hexadec-2-enoyl-CoA  (cytosol)
   Genes: G_XPB93492_1 [XPB93492_1_Nocardioides_sp__T5] or G_XPB95609_1 [XPB95609_1_Nocardioides_sp__T5]
   Rhea 30747, 30748; KEGG R01279; MetaNetX MNXR95301

16. Acetyl-CoA C-acetyltransferase, EC 2.3.1.9
   2 Acetyl-CoA <-> Acetoacetyl-CoA + CoA  (cytosol)
   Genes: G_XPP26853_1 [XPP26853_1_Leucobacter_sp__isolate_H4] or G_XPP27333_1 [XPP27333_1_Leucobacter_sp__isolate_H4] or G_XPP27399_1 [XPP27399_1_Leucobacter_sp__isolate_H4] or G_XPP27967_1 [XPP27967_1_Leucobacter_sp__isolate_H4]
   Rhea 21036, 21037; KEGG R00238; MetaNetX MNXR95194

17. 3-hydroxyacyl-CoA dehydrogenase (acetoacetyl-CoA), EC 1.1.1.35
   Acetoacetyl-CoA + H+ + NADH <-> (S)-3-Hydroxybutanoyl-CoA + NAD+  (cytosol)
   Genes: G_XPP25915_1 [XPP25915_1_Leucobacter_sp__isolate_H4] or G_XPP26855_1 [XPP26855_1_Leucobacter_sp__isolate_H4] or G_XPP27168_1 [XPP27168_1_Leucobacter_sp__isolate_H4] or G_XPP27809_1 [XPP27809_1_Leucobacter_sp__isolate_H4]
   Rhea 30799, 30800; KEGG R01975; MetaNetX MNXR100541

18. 3-hydroxyacyl-CoA dehydrogenase (acetoacetyl-CoA), EC 1.1.1.35
   (S)-3-Hydroxybutanoyl-CoA + NAD+ -> Acetoacetyl-CoA + H+ + NADH  (cytosol)
   Genes: G_XPP25915_1 [XPP25915_1_Leucobacter_sp__isolate_H4] or G_XPP26356_1 [XPP26356_1_Leucobacter_sp__isolate_H4] or G_XPP26855_1 [XPP26855_1_Leucobacter_sp__isolate_H4] or G_XPP27809_1 [XPP27809_1_Leucobacter_sp__isolate_H4]
   Rhea 30799, 30800; KEGG R01975; MetaNetX MNXR100541

19. 3 hydroxyacyl CoA dehydrogenase  acetoacetyl CoA, EC 1.1.1.35
   Acetoacetyl-CoA + H+ + NADH <-> S 3 Hydroxybutyryl CoA + NAD+  (cytosol)
   Genes: G_XPP26855_1 [XPP26855_1_Leucobacter_sp__isolate_H4]
   Rhea 30799, 30800; KEGG R01975; MetaNetX MNXR100541

20. 3-ketoacyl-CoA thiolase, EC 2.3.1.9
   Acetoacetyl-CoA + CoA -> 2 Acetyl-CoA  (cytosol)
   Genes: G_XPP27967_1 [XPP27967_1_Leucobacter_sp__isolate_H4]
   Rhea 21036, 21037; KEGG R00238; MetaNetX MNXR95194

21. Acetyl-CoA C-acetyltransferase, EC 2.3.1.9
   2 Acetyl-CoA <-> Acetoacetyl-CoA + CoA  (cytosol)
   Genes: G_XPB94283_1 [XPB94283_1_Nocardioides_sp__T5] or G_XPB95921_1 [XPB95921_1_Nocardioides_sp__T5] or G_XPB96162_1 [XPB96162_1_Nocardioides_sp__T5] or G_XPB96228_1 [XPB96228_1_Nocardioides_sp__T5] or G_XPB96600_1 [XPB96600_1_Nocardioides_sp__T5]
   Rhea 21036, 21037; KEGG R00238; MetaNetX MNXR95194

22. 3-hydroxyacyl-CoA dehydrogenase (acetoacetyl-CoA), EC 1.1.1.35
   Acetoacetyl-CoA + H+ + NADH <-> (S)-3-Hydroxybutanoyl-CoA + NAD+  (cytosol)
   Genes: G_XPB93784_1 [XPB93784_1_Nocardioides_sp__T5] or G_XPB95902_1 [XPB95902_1_Nocardioides_sp__T5] or G_XPB96599_1 [XPB96599_1_Nocardioides_sp__T5]
   Rhea 30799, 30800; KEGG R01975; MetaNetX MNXR100541

23. 3-hydroxyacyl-CoA dehydrogenase (acetoacetyl-CoA), EC 1.1.1.35
   (S)-3-Hydroxybutanoyl-CoA + NAD+ -> Acetoacetyl-CoA + H+ + NADH  (cytosol)
   Genes: G_XPB93784_1 [XPB93784_1_Nocardioides_sp__T5] or G_XPB95902_1 [XPB95902_1_Nocardioides_sp__T5] or G_XPB96599_1 [XPB96599_1_Nocardioides_sp__T5]
   Rhea 30799, 30800; KEGG R01975; MetaNetX MNXR100541

24. 3-ketoacyl-CoA thiolase, EC 2.3.1.9
   Acetoacetyl-CoA + CoA -> 2 Acetyl-CoA  (cytosol)
   Genes: G_XPB96600_1 [XPB96600_1_Nocardioides_sp__T5]
   Rhea 21036, 21037; KEGG R00238; MetaNetX MNXR95194

Genes: G_XPP26853_1, G_XPP27333_1, G_XPP27399_1, G_XPP27967_1, G_XPP25788_1, G_XPP26278_1, G_XPP25915_1, G_XPP26062_1, G_XPP26854_1, G_XPP27142_1, G_XPP27809_1, G_XPP26865_1, G_XPP26507_1, G_XPP27378_1, G_XPP26855_1, G_XPP27168_1, G_XPP26356_1, G_XPB94283_1, G_XPB95921_1, G_XPB96162_1, G_XPB96228_1, G_XPB96600_1, G_XPB93492_1, G_XPB95311_1, G_XPB95609_1, G_XPB95810_1, G_XPB92688_1, G_XPB95683_1, G_XPB95735_1, G_XPB96599_1, G_XPB93784_1, G_XPB95902_1